S69_minglc_871_04-11-2021 (andreas-wagner-uzh/community-assembly-2022): Methane metabolism
Organism: an organism or community that the file does not name
6 reactions.
The model file names no subsystems; reactions are grouped by the subsystem or pathway that their identifiers have in BiGG, VMH, KEGG or MetaCyc, so a group may be only a fragment of its pathway.

1. rxn03899
   NADH + O2 + H+ + tma => H2O + NAD + tmao  (cytosol)

2. (2R)-O-phospho-3-sulfolactate sulfo-lyase
   (2R)-Phosphosulfolactate <=> Phosphoenolpyruvate + Sulfite  (cytosol)

3. Formate:NADP+ oxidoreductase
   NADPH + CO2 + H+ => NADP + for  (cytosol)

4. Methane,NADH:oxygen oxidoreductase (hydroxylating)
   NADH + O2 + H+ + Methane => H2O + NAD + meoh  (cytosol)

5. methanol:NAD+ oxidoreductase
   NAD + meoh <=> NADH + Formaldehyde + H+  (cytosol)

6. Methanol:oxygen oxidereductase
   O2 + meoh => H2O2 + Formaldehyde  (cytosol)